One subsystem of Path2Models BMID000000142406, a genome-scale metabolic model of Escherichia coli (strain ATCC 33849 / DSM 4235 / NCIB 12045 / K12 / DH1): 38 reactions and 71 genes.
The model assigns no subsystems; reactions are grouped by the KEGG pathway of their KEGG reaction, so a group may be only a fragment of its pathway. Arrows are two-way because the pipeline did not curate directions.

1. ATP:L-aspartate 4-phosphotransferase, EC 2.7.2.4
   ATP + L-aspartate(1-) <-> 4-phosphonato-L-aspartic acid(2-) + ADP  (intracellular)
   Genes: EcDH1_3594 or EcDH1_3973 or EcDH1_4045 or MetaCyc_GJMW_3672_MONOMER or MetaCyc_GJMW_4059_MONOMER or MetaCyc_GJMW_4143_MONOMER

2. L-Aspartate-4-semialdehyde:NADP+ oxidoreductase (phosphorylating), EC 1.2.1.11
   H(+) + 4-phosphonato-L-aspartic acid(2-) + NADPH <-> L-aspartate 4-semialdehyde + NADP(+) + phosphate  (intracellular)
   Genes: EcDH1_0281 or MetaCyc_GJMW_283_MONOMER or MetaCyc_GJMW_1373_MONOMER

3. L-Homoserine:NAD+ oxidoreductase, EC 1.1.1.3
   H(+) + NADH(2-) + L-aspartate 4-semialdehyde <-> L-homoserine zwitterion + NAD(+)  (intracellular)
   Genes: EcDH1_3594 or EcDH1_4045

4. ATP:L-homoserine O-phosphotransferase, EC 2.7.1.39
   H(+) + O-phosphonato-L-homoserine(2-) + ADP <-> ATP + L-homoserine zwitterion  (intracellular)
   Genes: EcDH1_3593 or MetaCyc_GJMW_3671_MONOMER

5. L-homoserine:NADP+ oxidoreductase, EC 1.1.1.3
   H(+) + L-aspartate 4-semialdehyde + NADPH <-> L-homoserine zwitterion + NADP(+)  (intracellular)
   Genes: EcDH1_3594 or EcDH1_4045 or MetaCyc_GJMW_4143_MONOMER

6. p-Cumic alcohol:NADP+ oxidoreductase, EC 1.2.1.8
   H2O + betaine aldehyde + NADP(+) <-> 2 H(+) + betaine + NADPH  (intracellular)
   Genes: EcDH1_3294

7. p-cumic alcohol:NAD+ oxidoreductase, EC 1.2.1.3, 1.2.1.8
   H2O + betaine aldehyde + NAD(+) <-> 2 H(+) + NADH(2-) + betaine  (intracellular)
   Genes: EcDH1_3294 or MetaCyc_GJMW_3363_MONOMER

8. Trimethylaminoacetate:L-homosysteine S-methyltransferase, EC 2.1.1.5
   homocysteine zwitterion + betaine <-> N,N-dimethylglycine zwitterion + L-methionine zwitterion  (intracellular)
   Genes: EcDH1_3344 or EcDH1_3978 or EcDH1_4150

9. 3-Phospho-D-glycerate:NAD+ 2-oxidoreductase, EC 1.1.1.95
   H(+) + NADH(2-) + 3-phospho-hydroxypyruvate <-> 3-phospho-D-glycerate + NAD(+)  (intracellular)
   Genes: EcDH1_0780 or MetaCyc_GJMW_794_MONOMER

10. 2-Phospho-D-glycerate 2,3-phosphomutase, EC 5.4.2.1, 5.4.2.4
   3-phospho-D-glycerate <-> 2-phospho-D-glycerate  (intracellular)
   Genes: EcDH1_0093 or EcDH1_2887 or EcDH1_3602 or MetaCyc_GJMW_1442_MONOMER or MetaCyc_GJMW_3680_MONOMER or MetaCyc_GJMW_94_MONOMER or MetaCyc_GJMW_2939_MONOMER

11. ATP:(R)-glycerate 2-phosphotransferase, EC 2.7.1.165, 2.7.1.31
   H(+) + 2-phospho-D-glycerate + ADP <-> D-glycerate + ATP  (intracellular)
   Genes: MetaCyc_GJMW_592_MONOMER

12. ATP:(R)-glycerate 3-phosphotransferase, EC 2.7.1.31
   H(+) + 3-phospho-D-glycerate + ADP <-> D-glycerate + ATP  (intracellular)
   Genes: EcDH1_0581 or EcDH1_3099 or MetaCyc_GJMW_592_MONOMER or MetaCyc_GJMW_3166_MONOMER

13. D-Glycerate:NAD+ 2-oxidoreductase, EC 1.1.1.26, 1.1.1.29, 1.1.1.79, 1.1.1.81
   H(+) + NADH(2-) + 3-hydroxypyruvate <-> D-glycerate + NAD(+)  (intracellular)
   Genes: EcDH1_2612

14. D-Glycerate:NADP+ 2-oxidoreductase, EC 1.1.1.79, 1.1.1.81, 1.1.1.92
   H(+) + 3-hydroxypyruvate + NADPH <-> D-glycerate + NADP(+)  (intracellular)
   Genes: EcDH1_2612

15. R08558, EC 1.1.1.-, 1.1.1.1
   H(+) + betaine aldehyde + NADPH <-> NADP(+) + choline  (intracellular)
   Genes: EcDH1_3295

16. choline:acceptor 1-oxidoreductase, EC 1.1.99.1
   choline + an oxidized electron acceptor <-> AH2 + betaine aldehyde  (intracellular)
   Genes: EcDH1_3295 or MetaCyc_GJMW_3364_MONOMER

17. R08557, EC 1.1.1.-, 1.1.1.1, 1.1.99.1
   H(+) + NADH(2-) + betaine aldehyde <-> NAD(+) + choline  (intracellular)
   Genes: EcDH1_3295 or MetaCyc_GJMW_3364_MONOMER

18. L-threonine:NAD+ oxidoreductase, EC 1.1.1.103
   2 H(+) + NADH(2-) + L-2-amino-3-oxobutanoate <-> L-threonine zwitterion + NAD(+)  (intracellular)
   Genes: EcDH1_0089 or MetaCyc_GJMW_90_MONOMER

19. dihydrolipoylprotein:NAD+ oxidoreductase, EC 1.8.1.4
   H(+) + NADH(2-) + lipoylprotein <-> dihydrolipoylprotein + NAD(+)  (intracellular)
   Genes: EcDH1_3486

20. S-aminomethyldihydrolipoylprotein:(6S)-tetrahydrofolate aminomethyltransferase (ammonia-forming), EC 2.1.2.10
   NH4(+) + dihydrolipoylprotein + (6R)-5,10-methylenetetrahydrofolate <-> (6S)-5,6,7,8-tetrahydrofolate + S(8)-aminomethyldihydrolipoylprotein  (intracellular)
   Genes: EcDH1_0787 or EcDH1_1117

21. glycine:lipoylprotein oxidoreductase (decarboxylating and acceptor-aminomethylating), EC 1.4.4.2
   CO(2) + S(8)-aminomethyldihydrolipoylprotein <-> glycine + lipoylprotein  (intracellular)
   Genes: EcDH1_0789

22. L-Allothreonine acetaldehyde-lyase, EC 4.1.2.48, 4.1.2.49, 4.1.2.5
   glycine + acetaldehyde <-> L-allothreonine zwitterion  (intracellular)
   Genes: EcDH1_2772

23. 5,10-Methylenetetrahydrofolate:glycine hydroxymethyltransferase, EC 2.1.2.1
   (6R)-5,10-methylenetetrahydrofolate + H2O + glycine <-> L-serine + (6S)-5,6,7,8-tetrahydrofolate  (intracellular)
   Genes: EcDH1_1117 or EcDH1_0787 or MetaCyc_GJMW_1146_MONOMER

24. O-phospho-L-serine phosphohydrolase, EC 3.1.3.2, 3.1.3.26, 3.1.3.3, 3.1.3.8
   H2O + O-phospho-L-serine <-> L-serine + phosphate  (intracellular)
   Genes: EcDH1_3610 or MetaCyc_GJMW_3688_MONOMER

25. L-serine ammonia-lyase, EC 4.2.1.13, 4.3.1.15, 4.3.1.17, 4.3.1.19
   NH4(+) + pyruvate <-> L-serine  (intracellular)
   Genes: EcDH1_0591 or EcDH1_0891 or EcDH1_1829 or EcDH1_0586 or EcDH1_4204 or MetaCyc_GJMW_603_MONOMER or MetaCyc_GJMW_911_MONOMER or MetaCyc_GJMW_1874_MONOMER

26. CDP-diacylglycerol:L-serine 3-phosphatidyltransferase, EC 2.7.8.8
   H(+) + CMP + 3-sn-phosphatidyl-L-serine <-> a CDP-diacylglycerol + L-serine  (intracellular)
   Genes: EcDH1_1083 or MetaCyc_GJMW_1112_MONOMER

27. L-serine hydro-lyase [adding 1-C-(indol-3-yl)glycerol 3-phosphate; L-tryptophan and glyceraldehyde-3-phosphate-forming], EC 4.2.1.20
   H2O + D-glyceraldehyde 3-phosphate + L-tryptophan zwitterion <-> L-serine + (1S,2R)-1-C-(indol-3-yl)glycerol 3-phosphate(2-)  (intracellular)
   Genes: EcDH1_2387 or EcDH1_2388 or MetaCyc_GJMW_2435_MONOMER

28. L-Serine:glyoxylate aminotransferase, EC 2.6.1.45
   L-serine + glyoxylate <-> glycine + 3-hydroxypyruvate  (intracellular)
   Genes: EcDH1_1117

29. L-threonine acetaldehyde-lyase (glycine-forming), EC 4.1.2.48, 4.1.2.5
   glycine + acetaldehyde <-> L-threonine zwitterion  (intracellular)
   Genes: EcDH1_2772 or MetaCyc_GJMW_2824_MONOMER

30. L-threonine ammonia-lyase (2-oxobutanoate-forming), EC 4.3.1.19
   NH4(+) + 2-oxobutanoate <-> L-threonine zwitterion  (intracellular)
   Genes: EcDH1_0586 or EcDH1_4204 or MetaCyc_GJMW_4311_MONOMER

31. O-phospho-L-homoserine phosphate-lyase (adding water;L-threonine-forming), EC 4.2.3.1, 4.2.99.2
   O-phosphonato-L-homoserine(2-) + H2O <-> L-threonine zwitterion + phosphate  (intracellular)
   Genes: EcDH1_3592 or MetaCyc_GJMW_3670_MONOMER

32. Acetyl-CoA:glycine C-acetyltransferase, EC 2.3.1.29, 2.3.1.37
   H(+) + CoA + L-2-amino-3-oxobutanoate <-> acetyl-CoA(4-) + glycine  (intracellular)
   Genes: EcDH1_0088 or MetaCyc_GJMW_89_MONOMER

33. sarcosine:oxygen oxidoreductase (demethylating), EC 1.5.3.1
   H2O + sarcosine + dioxygen <-> hydrogen peroxide + glycine + formaldehyde  (intracellular)
   Genes: MetaCyc_GJMW_2636_MONOMER

34. L-serine hydro-lyase (adding homocysteine; L-cystathionine-forming), EC 4.2.1.22
   H2O + L-cystathionine dizwitterion <-> homocysteine zwitterion + L-serine  (intracellular)
   Genes: MetaCyc_GJMW_1269_MONOMER or MetaCyc_GJMW_1276_MONOMER

35. 3-Phosphoserine:2-oxoglutarate aminotransferase, EC 2.6.1.52
   2-oxoglutarate + O-phospho-L-serine <-> 3-phospho-hydroxypyruvate + L-glutamate  (intracellular)
   Genes: EcDH1_2736 or MetaCyc_GJMW_2787_MONOMER

36. L-cystathionine cysteine-lyase (deaminating; 2-oxobutanoate-forming), EC 4.4.1.1
   H2O + L-cystathionine dizwitterion <-> NH4(+) + 2-oxobutanoate + L-cysteine zwitterion  (intracellular)
   Genes: MetaCyc_GJMW_4144_MONOMER

37. D-serine ammonia-lyase, EC 4.3.1.18
   NH4(+) + pyruvate <-> D-serine zwitterion  (intracellular)
   Genes: EcDH1_1291 or MetaCyc_GJMW_1326_MONOMER

38. aminoacetone:oxygen oxidoreductase(deaminating), EC 1.4.3.21, 1.4.3.4
   NH4(+) + hydrogen peroxide + methylglyoxal <-> ammonioacetone + H2O + dioxygen  (intracellular)
   Genes: EcDH1_2259 or MetaCyc_GJMW_2306_MONOMER

Subsystem: Glycine, serine and threonine metabolism